superpathway of pyrimidine deoxyribonucleotides de novo biosynthesis (E. coli) in an organism or community that the file does not name
Subsystem of Generated by homology with MetaCyc database (JunGeng/Microbiota-D3), a genome-scale metabolic model of an organism or community that the file does not name. It holds 4 reactions and 3 genes.

- ATP + dCDP → ADP + dCTP in the system. dCDP kinase (EC 2.7.4.6), encoded by WP_004610092.1. Rhea 27679; KEGG R02326.
- dUMP + (-)CH2H4folate → DIHYDROFOLATE-GLU-N + dTMP in the system. dTMP synthase;thymidylate synthase;5,10-methylenetetrahydrofolate:dUMP C-methyltransferase (EC 2.1.1.45), encoded by WP_004610277.1. Rhea 12105; KEGG R02101.
- ATP + dTMP → ADP + dTDP in the system. thymidylate kinase;dTMP kinase (EC 2.7.4.12, 2.7.4.13, 2.7.4.9), encoded by WP_004610850.1. Rhea 13518; KEGG R02094.
- ATP + dTDP → ADP + dTTP in the system. dTDP kinase (EC 2.7.4.6), encoded by WP_004610092.1. Rhea 27683; KEGG R02093.

Genes: WP_004610850.1, WP_004610092.1, WP_004610277.1